# De Novo Triacylglycerol Biosynthesis TG(22:1(13Z)/18:3(6Z,9Z,12Z)/18:4(6Z,9Z,12Z,15Z)) (PW157823)

Organism: Bos taurus
Category: Metabolic
Propagated by homology from PW024507

## Reactions among these elements
1. Dihydroxyacetone phosphate + NADH => Glycerol 3-phosphate + NAD; catalyst: Glycerol-3-phosphate dehydrogenase [NAD(+)], cytoplasmic (GPD1)
2. Erucoyl-CoA + Glycerol 3-phosphate => Coenzyme A + LysoPA(22:1(13Z)/0:0); catalyst: Glycerol-3-phosphate acyltransferase (GNPAT)
3. LysoPA(22:1(13Z)/0:0) + γ-Linolenoyl-CoA => Coenzyme A + PA(22:1(13Z)/18:3(6Z,9Z,12Z)); catalyst: 1-Acyl-sn-glycerol-3-phosphate acyltransferase
4. PA(22:1(13Z)/18:3(6Z,9Z,12Z)) + Water => DG(22:1(13Z)/18:3(6Z,9Z,12Z)/0:0) + Phosphate; catalyst: Phosphatidate phosphatase
5. DG(22:1(13Z)/18:3(6Z,9Z,12Z)/0:0) + Stearidonoyl-CoA => TG(22:1(13Z)/18:3(6Z,9Z,12Z)/18:4(6Z,9Z,12Z,15Z)) + Coenzyme A; catalyst: Diacylglycerol O-acyltransferase

## Proteins
Glycerol-3-phosphate dehydrogenase [NAD(+)], cytoplasmic (GPD1, Q5EA88)

## Metabolites
Coenzyme A; DG(22:1(13Z)/18:3(6Z,9Z,12Z)/0:0); Dihydroxyacetone phosphate; Erucoyl-CoA; Glycerol 3-phosphate; Hydrogen Ion; LysoPA(22:1(13Z)/0:0); NAD; NADH; PA(22:1(13Z)/18:3(6Z,9Z,12Z)); Phosphate; Stearidonoyl-CoA; TG(22:1(13Z)/18:3(6Z,9Z,12Z)/18:4(6Z,9Z,12Z,15Z)); Water; γ-Linolenoyl-CoA

## Description
A triglyceride (TG, triacylglycerol, TAG, or triacylglyceride) is an ester derived from glycerol and three fatty acids. Triglycerides are the main constituents of body fat in humans and other animals, as well as vegetable fat. They are also present in the blood to enable the bidirectional transference of adipose fat and blood glucose from the liver, and are a major component of human skin oils. (Wikipedia) De novo biosynthesis of triglycerides is also known as the phosphatidic acid pathway, and it is mainly associated with the liver and adipose tissue. All membrane-localized enzymes are coloured dark green in the image. First, dihydroxyacetone phosphate (or glycerone phosphate) from glycolysis is used by the cytosolic enzyme glycerol-3-phosphate dehydrogenase [NAD(+)] to synthesize sn-glycerol 3-phosphate. Second, the mitochondrial outer membrane enzyme glycerol-3-phosphate acyltransferase esterifies an acyl-group to the sn-1 position of sn-glycerol 3-phosphate to form 1-acyl-sn-glycerol 3-phosphate (lysophosphatidic acid or LPA). The next three steps are localized to the endoplasmic reticulum membrane. The enzyme 1-acyl-sn-glycerol-3-phosphate acyltransferase converts LPA into phosphatidic acid (1,2-diacyl-sn-glycerol 3-phosphate) by esterifying an acyl-group to the sn-2 position of the glycerol backbone. Next, magnesium-dependent phosphatidate phosphatase catalyzes the conversion of phosphatidic acid into diacylglycerol. Last, the enzyme diacylglycerol O-acyltransferase synthesizes triacylglycerol from diacylglycerol and a fatty acyl-CoA.